1261059.4 (emmamglass/bacterialvaginosis_interactions): Tyrosine metabolism
Organism: Gardnerella pickettii JCP7659
4 reactions and 4 genes.
The model file names no subsystems; reactions are grouped by the subsystem or pathway that their identifiers have in BiGG, VMH, KEGG or MetaCyc, so a group may be only a fragment of its pathway.
Gene identifiers with a prefix, such as gvh:HMPREF9231_0240, appear to be sequence matches in KEGG and can belong to other species.

- 3,4-Dihydroxymandelaldehyde + NADH + H+ ⇌ 3,4-Dihydroxyphenylethyleneglycol + NAD in the cytosol. 3,4-Dihydroxyphenylglycolaldehyde Reductase (EC 1.1.1.1), encoded by gvh:HMPREF9231_0240 or gvg:HMPREF0421_20841.
- 5-Carboxy-2-oxohept-3-enedioate + H+ → 2-Hydroxyhepta-2,4-dienedioate + CO2 in the cytosol. 5-Oxopent-3-ene-1,2,5-tricarboxylate carboxy-lyase (EC 4.1.1.68), encoded by aad:TC41_0457.
- 2-Oxohept-3-enedioate ⇌ 2-Hydroxyhepta-2,4-dienedioate in the cytosol. rxn02885 (EC 5.3.2.M1, 5.3.3.-), encoded by aad:TC41_0457.
- p-hydroxyphenylpyruvate → 4-Hydroxy-enol-phenylpyruvate in the cytosol. 3-(4-Hydroxyphenyl)pyruvate keto-enol-isomerase (EC 5.3.2.1), encoded by nop:Nos7524_1812.